AGORA2 Helicobacter pylori HLJHP193: Phenylpropanoid biosynthesis
Organism: Helicobacter pylori HLJHP193
4 reactions and 2 genes.
Reactions are grouped by the subsystem they have in other AGORA2 strains.

reaction | equation | compartment | EC | gene rule | PMID
CALDHOR: Coniferyl aldehyde:NADP oxidoreductase | Coniferaldehyde + H2O + NADP+ <-> Ferulate + 2 H+ + NADPH | cytoplasm | - | WP_017280077.1 or B429_RS0101230 | -
CALDOR: Coniferyl aldehyde:NAD oxidoreductase | Coniferaldehyde + H2O + NAD+ <-> Ferulate + 2 H+ + NADH | cytoplasm | - | WP_017280077.1 or B429_RS0101230 | -
SALDOR: sinapoyl aldehyde:NADP oxidoreductase | H2O + NADP+ + Sinapaldehyde <-> 2 H+ + NADPH + Sinapate | cytoplasm | - | B429_RS0101230 or WP_017280077.1 | -
SPLALDOR: sinapoyl aldehyde:NAD oxidoreductase | H2O + NAD+ + Sinapaldehyde <-> 2 H+ + NADH + Sinapate | cytoplasm | - | B429_RS0101230 or WP_017280077.1 | -